BL (cumbof/muODE): photorespiration II
Organism: an organism or community that the file does not name
6 reactions and 6 genes.

1. 2-Phosphoglycolate phosphohydrolase (rxn00980_c0), EC 3.1.3.18
   H2O + 2-Phosphoglycolate => Phosphate + Glycolate  (cytosol)
   Genes: CP001095_1_138
   KEGG R01334; MetaNetX MNXR102543

2. ATP:(R)-glycerate 2-phosphotransferase (rxn08647_c0), EC 2.7.1.165
   ATP + Glycerate => H+ + ADP + 2-Phospho-D-glycerate  (cytosol)
   Genes: CP001095_1_1522
   KEGG R08572; MetaNetX MNXR100329

3. 2-Phospho-D-glycerate 2,3-phosphomutase (rxn01106_c0), EC 5.4.2.11
   2-Phospho-D-glycerate <=> 3-Phosphoglycerate  (cytosol)
   Genes: CP001095_1_2212
   KEGG R01518; MetaNetX MNXR102547

4. 5,10-Methylenetetrahydrofolate:glycine hydroxymethyltransferase (rxn00692_c0), EC 2.1.2.1
   H2O + Glycine + 5-10-Methylenetetrahydrofolate <=> L-Serine + Tetrahydrofolate  (cytosol)
   Genes: CP001095_1_1908
   KEGG R00945; MetaNetX MNXR100142

5. 5,10-methylenetetrahydromethanopterin:glycine hydroxymethyltransferase (rxn15964_c0), EC 2.1.2.1
   L-Serine + H4MPT => H2O + Glycine + 5,10-Methylenetetrahydromethanopterin  (cytosol)
   Genes: CP001095_1_1908 Closed in the default model.

6. glycine synthase (rxn00908_c0), EC 1.8.1.4
   NAD + Glycine + Tetrahydrofolate => CO2 + NADH + NH3 + 5-10-Methylenetetrahydrofolate  (cytosol)
   Genes: CP001095_1_1954 or CP001095_1_2136
   KEGG R01221; MetaNetX MNXR100330